One subsystem of Gut microbiome atlas model msp_0098, a genome-scale metabolic model of Parabacteroides gordonii (metagenomic species pangenome msp_0098): 47 reactions.
The model file names no subsystems; reactions are grouped by the subsystem or pathway that their identifiers have in BiGG, VMH, KEGG or MetaCyc, so a group may be only a fragment of its pathway.

- ATP + Acetyl-CoA + H2CO3 <=> ADP + Phosphate + H+ + Malonyl-CoA in the cytosol. Acetyl-CoA:carbon-dioxide ligase (ADP-forming) (EC 6.4.1.2), no gene assigned.
- Malonyl-CoA + ACP <=> CoA + Malonyl-acyl-carrierprotein- in the cytosol. malonyl-ACP:[acyl-carrier-protein] transferase (EC 2.3.1.0, 2.3.1.39, 2.3.1.85, 2.3.1.86), no gene assigned.
- H+ + Octanoyl-ACP + Malonyl-acyl-carrierprotein- => CO2 + 3-oxodecanoyl-acp + ACP in the cytosol. Octanoyl-[acyl-carrier protein]:malonyl-[acyl-carrier-protein] (EC 2.3.1.41, 2.3.1.85, 2.3.1.86, 2.3.1.179, 2.3.1.180), no gene assigned.
- NADPH + H+ + 3-oxodecanoyl-acp => NADP + (R)-3-Hydroxydecanoyl-[acyl-carrier protein] in the cytosol. (3R)-3-Hydroxydecanoyl-[acyl-carrier-protein]:NADP+ oxidoreductase (EC 1.1.1.100, 2.3.1.85, 2.3.1.86), no gene assigned.
- (R)-3-Hydroxydecanoyl-[acyl-carrier protein] <=> H2O + (2E)-Decenoyl-[acp] in the cytosol. (3R)-3-Hydroxybutanoyl-[acyl-carrier-protein] hydro-lyase (EC 2.3.1.85, 2.3.1.86, 4.2.1.58, 4.2.1.60, 4.2.1.61), no gene assigned.
- NADH + H+ + (2E)-Decenoyl-[acp] => NAD + Decanoyl-ACP in the cytosol. Decanoyl-[acyl-carrier protein]:malonyl-CoA (EC 1.3.1.9, 2.3.1.86), no gene assigned.
- H+ + Decanoyl-ACP + Malonyl-acyl-carrierprotein- => CO2 + 3-oxododecanoyl-acp + ACP in the cytosol. Decanoyl-[acyl-carrier protein]:malonyl-[acyl-carrier-protein] (EC 2.3.1.41, 2.3.1.85, 2.3.1.86, 2.3.1.179, 2.3.1.180), no gene assigned.
- NADPH + H+ + 3-oxododecanoyl-acp => NADP + D-3-Hydroxydodecanoyl-[acp] in the cytosol. (3R)-3-Hydroxydodecanoyl-[acyl-carrier-protein]:NADP+ oxidoreductase (EC 1.1.1.100, 2.3.1.85, 2.3.1.86), no gene assigned.
- D-3-Hydroxydodecanoyl-[acp] <=> H2O + (2E)-Dodecenoyl-[acp] in the cytosol. (3R)-3-Hydroxybutanoyl-[acyl-carrier-protein] hydro-lyase (EC 2.3.1.85, 2.3.1.86, 4.2.1.58, 4.2.1.60, 4.2.1.61), no gene assigned.
- NADH + H+ + (2E)-Dodecenoyl-[acp] => NAD + Dodecanoyl-ACP in the cytosol. Dodecanoyl-[acyl-carrier protein]:malonyl-CoA (EC 1.3.1.9, 2.3.1.86), no gene assigned.
- H+ + Dodecanoyl-ACP + Malonyl-acyl-carrierprotein- => CO2 + 3-oxotetradecanoyl-acp + ACP in the cytosol. dodecanoyl-[acyl-carrier-protein]:malonyl-[acyl-carrier-protein] (EC 2.3.1.41, 2.3.1.85, 2.3.1.86, 2.3.1.179, 2.3.1.180), no gene assigned.
- NADPH + H+ + 3-oxotetradecanoyl-acp => NADP + HMA in the cytosol. (3R)-3-Hydroxytetradecanoyl-[acyl-carrier-protein]:NADP+ (EC 1.1.1.100, 2.3.1.85, 2.3.1.86), no gene assigned.
- HMA <=> H2O + (2E)-Tetradecenoyl-[acp] in the cytosol. (3R)-3-Hydroxypalmitoyl-[acyl-carrier-protein] hydro-lyase (EC 2.3.1.85, 2.3.1.86, 4.2.1.61), no gene assigned.
- NADH + H+ + (2E)-Tetradecenoyl-[acp] => NAD + Myristoyl-ACP in the cytosol. Tetradecanoyl-[acyl-carrier protein]:malonyl-CoA (EC 1.3.1.9, 2.3.1.86), no gene assigned.
- H+ + Myristoyl-ACP + Malonyl-acyl-carrierprotein- => CO2 + 3-oxohexadecanoyl-acp + ACP in the cytosol. Tetradecanoyl-[acyl-carrier protein]:malonyl-[acyl-carrier-protein] (EC 2.3.1.41, 2.3.1.85, 2.3.1.86, 2.3.1.179, 2.3.1.180), no gene assigned.
- NADPH + H+ + 3-oxohexadecanoyl-acp => NADP + R-3-hydroxypalmitoyl-acyl-carrierprotein- in the cytosol. (3R)-3-Hydroxypalmitoyl-[acyl-carrier-protein]:NADP+ oxidoreductase (EC 1.1.1.100, 2.3.1.85, 2.3.1.86), no gene assigned.
- R-3-hydroxypalmitoyl-acyl-carrierprotein- <=> H2O + (2E)-Hexadecenoyl-[acp] in the cytosol. (3R)-3-Hydroxypalmitoyl-[acyl-carrier-protein] hydro-lyase (EC 2.3.1.85, 2.3.1.86, 4.2.1.61), no gene assigned.
- NADH + H+ + (2E)-Hexadecenoyl-[acp] => NAD + hexadecanoyl-acp in the cytosol. Hexadecanoyl-[acyl-carrier protein]:malonyl-CoA (EC 1.3.1.9, 2.3.1.86), no gene assigned.
- H2O + hexadecanoyl-acp => H+ + Palmitate + ACP in the cytosol. Oleoyl-[acyl-carrier-protein] hydrolase (EC 2.3.1.85, 3.1.2.14), no gene assigned.
- ATP + CoA + H+ + Palmitate => PPi + AMP + Palmitoyl-CoA in the cytosol. Palmitate:CoA ligase (AMP-forming) (EC 6.2.1.3), no gene assigned.
- Acetyl-CoA + ACP <=> CoA + Acetyl-ACP in the cytosol. acetyl-CoA:[acyl-carrier-protein] S-acetyltransferase (EC 2.3.1.179, 2.3.1.180, 2.3.1.38, 2.3.1.41, 2.3.1.85, 2.3.1.86), no gene assigned.
- H+ + Malonyl-acyl-carrierprotein- + Acetyl-ACP => CO2 + Acetoacetyl-ACP + ACP in the cytosol. Acyl-[acyl-carrier-protein]:malonyl-[acyl-carrier-protein] (EC 2.3.1.41, 2.3.1.85, 2.3.1.86, 2.3.1.179, 2.3.1.180), no gene assigned.
- NADP + (R)-3-Hydroxybutanoyl-[acyl-carrier protein] <=> NADPH + H+ + Acetoacetyl-ACP in the cytosol. (3R)-3-Hydroxybutanoyl-[acyl-carrier protein]:NADP+ oxidoreductase (EC 1.1.1.100, 2.3.1.85, 2.3.1.86), no gene assigned.
- NADPH + H+ + (2E)-Hexadecenoyl-[acp] => NADP + hexadecanoyl-acp in the cytosol. Hexadecanoyl-[acyl-carrier protein:malonyl-CoA (EC 1.3.1.10, 2.3.1.85), no gene assigned.
- H2O + Myristoyl-ACP => H+ + Myristic acid + ACP in the cytosol. fatty-acyl-ACP hydrolase (EC 3.1.2.14), no gene assigned.
- NADPH + H+ + (2E)-Tetradecenoyl-[acp] => NADP + Myristoyl-ACP in the cytosol. Tetradecanoyl-[acyl-carrier protein]:malonyl-CoA (EC 1.3.1.10, 2.3.1.85), no gene assigned.
- H2O + Dodecanoyl-ACP => H+ + ddca + ACP in the cytosol. Dodecanoyl-[acyl-carrier-protein] hydrolase (EC 3.1.2.21, 3.1.2.14), no gene assigned.
- NADPH + H+ + (2E)-Dodecenoyl-[acp] => NADP + Dodecanoyl-ACP in the cytosol. Dodecanoyl-[acyl-carrier protein]: malonyl-CoA (EC 1.3.1.10, 2.3.1.85), no gene assigned.
- H2O + Decanoyl-ACP => H+ + Decanoate + ACP in the cytosol. fatty-acyl-ACP hydrolase (EC 3.1.2.14, 3.1.2.-), no gene assigned.
- NADPH + H+ + (2E)-Decenoyl-[acp] => NADP + Decanoyl-ACP in the cytosol. Decanoyl-[acyl-carrier protein]:malonyl-CoA (EC 1.3.1.10, 2.3.1.85), no gene assigned.
- H+ + Butyryl-ACP + Malonyl-acyl-carrierprotein- => CO2 + 3-Oxohexanoyl-[acp] + ACP in the cytosol. butyryl-[acyl-carrier protein]:malonyl-[acyl-carrier-protein] (EC 2.3.1.41, 2.3.1.85, 2.3.1.86, 2.3.1.179, 2.3.1.180), no gene assigned.
- NADPH + H+ + 3-Oxohexanoyl-[acp] => NADP + D-3-Hydroxyhexanoyl-[acp] in the cytosol. (3R)-3-Hydroxyhexanoyl-[acyl-carrier-protein]:NADP+ oxidoreductase (EC 1.1.1.100, 2.3.1.85, 2.3.1.86), no gene assigned.
- D-3-Hydroxyhexanoyl-[acp] <=> H2O + (2E)-Hexenoyl-[acp] in the cytosol. (3R)-3-Hydroxybutanoyl-[acyl-carrier-protein] hydro-lyase (EC 2.3.1.85, 2.3.1.86, 4.2.1.58), no gene assigned.
- NADH + H+ + (2E)-Hexenoyl-[acp] => NAD + Hexanoyl-ACP in the cytosol. Hexanoyl-[acyl-carrier protein]:malonyl-CoA (EC 1.3.1.9, 2.3.1.86), no gene assigned.
- H+ + Hexanoyl-ACP + Malonyl-acyl-carrierprotein- => CO2 + 3-oxooctanoyl-acp + ACP in the cytosol. hexanoyl-[acyl-carrier protein]:malonyl-[acyl-carrier-protein] (EC 2.3.1.41, 2.3.1.85, 2.3.1.86, 2.3.1.179, 2.3.1.180), no gene assigned.
- NADPH + H+ + 3-oxooctanoyl-acp => NADP + (R)-3-Hydroxyoctanoyl-[acyl-carrier protein] in the cytosol. (3R)-3-Hydroxyoctanoyl-[acyl-carrier-protein]:NADP+ oxidoreductase (EC 1.1.1.100, 2.3.1.85, 2.3.1.86), no gene assigned.
- (R)-3-Hydroxyoctanoyl-[acyl-carrier protein] <=> H2O + (2E)-Octenoyl-[acp] in the cytosol. (3R)-3-Hydroxybutanoyl-[acyl-carrier-protein] hydro-lyase (EC 2.3.1.85, 2.3.1.86, 4.2.1.58, 4.2.1.59, 4.2.1.61), no gene assigned.
- NADH + H+ + (2E)-Octenoyl-[acp] => NAD + Octanoyl-ACP in the cytosol. Octanoyl-[acyl-carrier protein]:malonyl-CoA (EC 1.3.1.9, 2.3.1.86), no gene assigned.
- H2O + Octanoyl-ACP => H+ + octanoate + ACP in the cytosol. fatty-acyl-ACP hydrolase (EC 3.1.2.14, 3.1.2.-), no gene assigned.
- NADPH + H+ + (2E)-Octenoyl-[acp] => NADP + Octanoyl-ACP in the cytosol. Octanoyl-[acyl-carrier protein]:malonyl-CoA (EC 1.3.1.10, 2.3.1.85), no gene assigned.
- NADPH + H+ + (2E)-Hexenoyl-[acp] => NADP + Hexanoyl-ACP in the cytosol. Hexanoyl-[acyl-carrier protein]:oxoacyl- and enoyl-reducing and (EC 1.3.1.10, 2.3.1.85), no gene assigned.
- (R)-3-Hydroxybutanoyl-[acyl-carrier protein] <=> H2O + But-2-enoyl-[acyl-carrier protein] in the cytosol. (3R)-3-Hydroxybutanoyl-[acyl-carrier-protein] hydro-lyase (EC 4.2.1.58), no gene assigned.
- NADH + H+ + But-2-enoyl-[acyl-carrier protein] => NAD + Butyryl-ACP in the cytosol. Butyryl-[acyl-carrier protein]:malonyl-CoA (EC 1.3.1.9, 2.3.1.86), no gene assigned.
- NADPH + H+ + But-2-enoyl-[acyl-carrier protein] => NADP + Butyryl-ACP in the cytosol. Butyryl-[acyl-carrier protein]:malonyl-CoA (EC 1.3.1.10), no gene assigned.
- NADPH + H+ + 3-Oxostearoyl-[acp] => NADP + 3-Hydroxystearoyl-[acp] in the cytosol. 3oxoacyl-acp reductase (c18:0) (EC 1.1.1.100), no gene assigned.
- H2O + (2E)-Octadecenoyl-[acp] => 3-Hydroxystearoyl-[acp] in the cytosol. 3hydroxyacyl-acp dehydratase (c18:0) (EC 4.2.1.-), no gene assigned.
- NADH + H+ + (2E)-Octadecenoyl-[acp] => NAD + Stearoyl-[acyl-carrier protein] in the cytosol. rxn07579 (EC 1.3.1.-), no gene assigned.

Subsystem: Fatty acid biosynthesis